A KEGG organism pathway
Organism: Wolbachia endosymbiont of Corcyra cephalonica (Prokaryotes > Bacteria > Alphaproteobacteria > Wolbachia)
Projected from a reference pathway through KEGG orthologs, so not all of it need apply to this organism.

Reactions
  Phenylpyruvate <=> L-Phenylalanine. L-Phenylalanine + 2-Oxoglutarate <=> Phenylpyruvate + L-Glutamate (R00694, EC 2.6.1.1). Catalysed by aspartate aminotransferase: LOK48_03465.
  3-(4-Hydroxyphenyl)pyruvate <=> L-Tyrosine. L-Tyrosine + 2-Oxoglutarate <=> 3-(4-Hydroxyphenyl)pyruvate + L-Glutamate (R00734, EC 2.6.1.1). Catalysed by aspartate aminotransferase: LOK48_03465.

Name of this pathway: Phenylalanine, tyrosine and tryptophan biosynthesis - Wolbachia endosymbiont of Corcyra cephalonica
KEGG pathway wee00400
Class: Metabolism > Amino acid metabolism
